Histidine metabolism in Bacillus cereus var. anthracis (strain CI)
Subsystem of Path2Models BMID000000140500, a genome-scale metabolic model of Bacillus cereus var. anthracis (strain CI). It holds 19 reactions and 39 genes.
The model assigns no subsystems; reactions are grouped by the KEGG pathway of their KEGG reaction, so a group may be only a fragment of its pathway. Arrows are two-way because the pipeline did not curate directions.

- H(+) + H2O + 4-Imidazolone-5-propanoate <-> H(+) + N-formimidoyl-L-glutamate(1-) in the intracellular. 4-imidazolone-5-propanoate amidohydrolase (EC 3.5.2.7), encoded by BACI_c35990 or MetaCyc_GHO7_491_MONOMER or MetaCyc_GHO7_3531_MONOMER.
- H2O + N-formimidoyl-L-glutamate(1-) <-> formamide + L-glutamate in the intracellular. N-Formimino-L-glutamate formiminohydrolase (EC 3.5.3.8), encoded by BACI_c35980 or MetaCyc_GHO7_3530_MONOMER.
- 3-(imidazol-4-yl)-2-oxopropyl phosphate(2-) + L-glutamate <-> L-histidinol phosphate(1-) + 2-oxoglutarate in the intracellular. 5-Amino-2-oxopentanoate:2-oxoglutarate aminotransferase (EC 2.6.1.9), encoded by BACI_c15610 or BACI_c29100 or MetaCyc_GHO7_1525_MONOMER or MetaCyc_GHO7_2851_MONOMER.
- H(+) + H2O + 4-oxoglutaramate <-> H(+) + NH4(+) + 2-oxoglutarate in the intracellular. R00270, no gene assigned.
- NH4(+) + trans-urocanate <-> L-histidine zwitterion in the intracellular. L-histidine ammonia-lyase (urocanate-forming) (EC 4.3.1.3), encoded by BACI_c36010 or MetaCyc_GHO7_3533_MONOMER.
- H2O + L-histidinal + NAD(+) <-> 2 H(+) + NADH(2-) + L-histidine zwitterion in the intracellular. L-histidinal:NAD+ oxidoreductase (EC 1.1.1.23), encoded by BACI_c14450 or MetaCyc_GHO7_1298_MONOMER or MetaCyc_GHO7_1415_MONOMER.
- 2 H(+) + NADH(2-) + imidazole-4-acetate <-> imidazole-4-acetaldehyde + H2O + NAD(+) in the intracellular. Imidazole acetaldehyde:NAD+ oxidoreductase (EC 1.2.1.3), encoded by BACI_c13180 or BACI_c34980 or MetaCyc_GHO7_3430_MONOMER.
- H(+) + NADH(2-) + L-histidinal <-> L-histidinol(1+) + NAD(+) in the intracellular. L-Histidinol:NAD+ oxidoreductase (EC 1.1.1.23), encoded by BACI_c14450 or MetaCyc_GHO7_1298_MONOMER or MetaCyc_GHO7_1415_MONOMER.
- L-histidinol(1+) + phosphate <-> L-histidinol phosphate(1-) + H2O in the intracellular. L-Histidinol-phosphate phosphohydrolase (EC 3.1.3.15), encoded by BACI_c14520 or MetaCyc_GHO7_1422_MONOMER or MetaCyc_GHO7_2133_MONOMER.
- H2O + N(tele)-methylhistaminium + dioxygen <-> NH4(+) + hydrogen peroxide + 1-methylimidazole-4-acetaldehyde in the intracellular. N-Methylhistamine:oxygen oxidoreductase (deaminating) (copper-containing) (EC 1.4.3.4), encoded by BACI_c19070 or BACI_c19910.
- H(+) + D-erythro-1-(imidazol-4-yl)glycerol 3-phosphate(2-) + 5-amino-1-(5-phospho-D-ribosyl)imidazole-4-carboxamide(2-) + L-glutamate <-> 5-[(5-phospho-1-deoxy-D-ribulos-1-ylimino)methylamino]-1-(5-phospho-D-ribosyl)imidazole-4-carboxamide + L-glutamine zwitterion in the intracellular. R04558 (EC 2.4.2.-, 4.1.3.-), encoded by BACI_c14490 or BACI_c14470 or MetaCyc_GHO7_1417_MONOMER or MetaCyc_GHO7_1419_MONOMER.
- 1-(5-phospho-D-ribosyl)-5-[(5-phospho-D-ribosylamino)methylideneamino]imidazole-4-carboxamide(4-) <-> 5-[(5-phospho-1-deoxy-D-ribulos-1-ylimino)methylamino]-1-(5-phospho-D-ribosyl)imidazole-4-carboxamide in the intracellular. N-(5'-Phospho-D-ribosylformimino)-5-amino-1- (5''-phospho-D-ribosyl)-4-imidazolecarboxamide ketol-isomerase (EC 5.3.1.16), encoded by BACI_c14480 or MetaCyc_GHO7_1418_MONOMER.
- L-glutamate + 5-formimidoyltetrahydrofolate(2-) <-> N-formimidoyl-L-glutamate(1-) + (6S)-5,6,7,8-tetrahydrofolate in the intracellular. 5-Formiminotetrahydrofolate:L-glutamate N-formiminotransferase (EC 2.1.2.5, 4.3.1.4), encoded by BACI_c35980.
- H(+) + 4-Imidazolone-5-propanoate <-> H(+) + H2O + trans-urocanate in the intracellular. 4,5-Dihydro-4-oxo-5-imidazolepropanoate hydro-lyase (EC 4.2.1.49), encoded by BACI_c36000 or MetaCyc_GHO7_3532_MONOMER.
- ATP + 5-phosphoribosyl diphosphate <-> diphosphate(3-) + 1-(5-phospho-D-ribosyl)-ATP in the intracellular. 1-(5-phospho-D-ribosyl)-ATP:diphosphate phospho-alpha-D-ribosyl-transferase (EC 2.4.2.17), encoded by BACI_c14430 or BACI_c14440 or MetaCyc_GHO7_1414_MONOMER.
- H(+) + diphosphate(3-) + 1-(5-phosphoribosyl)-5'-AMP <-> 1-(5-phospho-D-ribosyl)-ATP + H2O in the intracellular. Phosphoribosyl-ATP pyrophosphohydrolase (EC 3.6.1.31), encoded by BACI_c14510 or MetaCyc_GHO7_1421_MONOMER.
- 3-(imidazol-4-yl)-2-oxopropyl phosphate(2-) + H2O <-> D-erythro-1-(imidazol-4-yl)glycerol 3-phosphate(2-) in the intracellular. D-erythro-1-(Imidazol-4-yl)glycerol 3-phosphate hydro-lyase (EC 4.2.1.19), encoded by BACI_c14460 or MetaCyc_GHO7_1416_MONOMER.
- 1-(5-phospho-D-ribosyl)-5-[(5-phospho-D-ribosylamino)methylideneamino]imidazole-4-carboxamide(4-) <-> 1-(5-phosphoribosyl)-5'-AMP + H2O in the intracellular. 1-(5-phospho-D-ribosyl)-AMP 1,6-hydrolase (EC 3.5.4.19), encoded by BACI_c14500 or MetaCyc_GHO7_1420_MONOMER.
- H(+) + H2O + 4-Imidazolone-5-propanoate <-> H(+) + formyl-isoglutamine in the intracellular. R04282, no gene assigned.

Genes: BACI_c35980, MetaCyc_GHO7_3530_MONOMER, BACI_c35990, MetaCyc_GHO7_491_MONOMER, MetaCyc_GHO7_3531_MONOMER, BACI_c36000, MetaCyc_GHO7_3532_MONOMER, BACI_c36010, MetaCyc_GHO7_3533_MONOMER, BACI_c13180, BACI_c34980, MetaCyc_GHO7_3430_MONOMER, BACI_c19070, BACI_c19910, BACI_c14430, BACI_c14440, MetaCyc_GHO7_1414_MONOMER, BACI_c14450, MetaCyc_GHO7_1298_MONOMER, MetaCyc_GHO7_1415_MONOMER, BACI_c14520, MetaCyc_GHO7_1422_MONOMER, MetaCyc_GHO7_2133_MONOMER, BACI_c15610, BACI_c29100, MetaCyc_GHO7_1525_MONOMER, MetaCyc_GHO7_2851_MONOMER, BACI_c14460, MetaCyc_GHO7_1416_MONOMER, BACI_c14480, MetaCyc_GHO7_1418_MONOMER, BACI_c14500, MetaCyc_GHO7_1420_MONOMER, BACI_c14510, MetaCyc_GHO7_1421_MONOMER, BACI_c14490, BACI_c14470, MetaCyc_GHO7_1417_MONOMER, MetaCyc_GHO7_1419_MONOMER